Tetrahydrobiopterin metabolism in Salmonella enterica subsp enterica serovar Paratyphi B str SPB7
Subsystem of AGORA2 Salmonella enterica subsp enterica serovar Paratyphi B str SPB7, a genome-scale metabolic model of Salmonella enterica subsp enterica serovar Paratyphi B str SPB7, version 2.01. It holds 3 reactions and 2 genes.

1. 6, 7-Dihydropteridine Reductase (DHPR), EC 1.5.1.34
   6,7-dihydrobiopterin + proton + Nicotinamide adenine dinucleotide - reduced => Nicotinamide adenine dinucleotide + 5,6,7,8-tetrahydrobiopterin  (cytosol)
   Genes: SPAB_RS12180

2. GTP Cyclohydrolase I (GTPCI), EC 3.5.4.16
   GTP + Water => 7,8-dihydroneopterin 3-triphosphate(4-) + Formate + proton  (cytosol)
   Genes: 272994.6.678_1.peg

3. NADPH:6, 7-Dihydropteridine Oxidoreductase Ec:1.5.1.34 (r0398)
   6,7-dihydrobiopterin + proton + Nicotinamide adenine dinucleotide phosphate - reduced => Nicotinamide adenine dinucleotide phosphate + 5,6,7,8-tetrahydrobiopterin  (cytosol)
   Genes: SPAB_RS12180